Path2Models BMID000000141046: Fatty acid degradation
Organism: Bordetella petrii (strain ATCC BAA-461 / DSM 12804 / CCUG 43448)
35 reactions and 91 genes.
The model assigns no subsystems; reactions are grouped by the KEGG pathway of their KEGG reaction, so a group may be only a fragment of its pathway. Arrows are two-way because the pipeline did not curate directions.

1. Palmitoyl-CoA:oxygen 2-oxidoreductase (MNXR54966_i), EC 1.3.3.6, 1.3.8.7, 1.3.8.8, 1.3.8.9, 1.3.99.-, 1.3.99.13, 1.3.99.3
   H(+) + palmitoyl-CoA + FAD <-> H(+) + FADH2 + (E)-hexadec-2-enoyl-CoA  (intracellular)
   Genes: Bpet0769 or Bpet3409 or Bpet0045 or Bpet0552 or Bpet1936 or Bpet2157 or Bpet2270

2. (S)-3-Hydroxyhexadecanoyl-CoA hydro-lyase (MNXR1871_i), EC 4.2.1.17, 4.2.1.74
   H2O + (E)-hexadec-2-enoyl-CoA <-> (S)-3-hydroxypalmitoyl-CoA  (intracellular)
   Genes: Bpet0333 or Bpet0362 or Bpet0783 or Bpet3284 or Bpet3411

3. (S)-3-Hydroxyhexadecanoyl-CoA:NAD+ oxidoreductase (MNXR2906_i), EC 1.1.1.211, 1.1.1.35
   H(+) + NADH(2-) + 3-oxopalmitoyl-CoA(4-) <-> NAD(+) + (S)-3-hydroxypalmitoyl-CoA  (intracellular)
   Genes: Bpet2962 or Bpet3411 or Bpet3413

4. (S)-3-Hydroxybutanoyl-CoA:NAD+ oxidoreductase (MNXR2899_i), EC 1.1.1.157, 1.1.1.211, 1.1.1.35
   H(+) + NADH(2-) + acetoacetyl-CoA(4-) <-> (S)-3-hydroxybutanoyl-CoA(4-) + NAD(+)  (intracellular)
   Genes: Bpet2962 or Bpet3411 or Bpet3413 or Bpet0368 or Bpet1243 or Bpet2912 or Bpet4524

5. (S)-3-Hydroxybutanoyl-CoA hydro-lyase (MNXR1863_i), EC 4.2.1.-, 4.2.1.116, 4.2.1.17, 4.2.1.55
   H2O + crotonoyl-CoA(4-) <-> (S)-3-hydroxybutanoyl-CoA(4-)  (intracellular)
   Genes: Bpet0333 or Bpet0362 or Bpet0783 or Bpet3284 or Bpet3411 or MetaCyc_GJBO_30_MONOMER or MetaCyc_GJBO_270_MONOMER or MetaCyc_GJBO_364_MONOMER or MetaCyc_GJBO_376_MONOMER or MetaCyc_GJBO_554_MONOMER or MetaCyc_GJBO_1172_MONOMER or MetaCyc_GJBO_1173_MONOMER or MetaCyc_GJBO_1226_MONOMER or MetaCyc_GJBO_1245_MONOMER or MetaCyc_GJBO_3326_MONOMER or MetaCyc_GJBO_3480_MONOMER or MetaCyc_GJBO_3734_MONOMER or MetaCyc_GJBO_4223_MONOMER

6. (S)-3-Hydroxybutanoyl-CoA 3-epimerase (MNXR6494_i), EC 5.1.2.3
   (R)-3-hydroxybutanoyl-CoA(4-) <-> (S)-3-hydroxybutanoyl-CoA(4-)  (intracellular)
   Genes: Bpet3411 or MetaCyc_GJBO_3458_MONOMER

7. (S)-hydroxyhexanoyl-CoA:NAD+ oxidoreductase (MNXR2901_i), EC 1.1.1.211, 1.1.1.35
   H(+) + NADH(2-) + 3-oxohexanoyl-CoA <-> (S)-3-hydroxyhexanoyl-CoA + NAD(+)  (intracellular)
   Genes: Bpet2962 or Bpet3411 or Bpet3413

8. (S)-Hydroxyhexanoyl-CoA hydro-lyase (MNXR1866_i), EC 4.2.1.-, 4.2.1.17, 4.2.1.74
   H2O + trans-hex-2-enoyl-CoA <-> (S)-3-hydroxyhexanoyl-CoA  (intracellular)
   Genes: Bpet0333 or Bpet0362 or Bpet0783 or Bpet3284 or Bpet3411

9. (S)-hydroxyoctanoyl-CoA:NAD+ oxidoreductase (MNXR2902_i), EC 1.1.1.211, 1.1.1.35
   H(+) + NADH(2-) + 3-oxooctanoyl-CoA <-> (S)-3-hydroxyoctanoyl-CoA + NAD(+)  (intracellular)
   Genes: Bpet2962 or Bpet3411 or Bpet3413

10. (S)-Hydroxyoctanoyl-CoA hydro-lyase (MNXR1867_i), EC 4.2.1.17, 4.2.1.74
   H2O + trans-oct-2-enoyl-CoA <-> (S)-3-hydroxyoctanoyl-CoA  (intracellular)
   Genes: Bpet0333 or Bpet0362 or Bpet0783 or Bpet3284 or Bpet3411

11. (S)-hydroxydecanoyl-CoA:NAD+ oxidoreductase (MNXR2903_i), EC 1.1.1.211, 1.1.1.35
   H(+) + NADH(2-) + 3-oxodecanoyl-CoA <-> (S)-3-hydroxydecanoyl-CoA + NAD(+)  (intracellular)
   Genes: Bpet2962 or Bpet3411 or Bpet3413

12. (S)-Hydroxydecanoyl-CoA hydro-lyase (MNXR1868_i), EC 4.2.1.17, 4.2.1.74
   H2O + trans-dec-2-enoyl-CoA <-> (S)-3-hydroxydecanoyl-CoA  (intracellular)
   Genes: Bpet0333 or Bpet0362 or Bpet0783 or Bpet3284 or Bpet3411 or MetaCyc_GJBO_30_MONOMER or MetaCyc_GJBO_270_MONOMER or MetaCyc_GJBO_364_MONOMER or MetaCyc_GJBO_376_MONOMER or MetaCyc_GJBO_554_MONOMER or MetaCyc_GJBO_1172_MONOMER or MetaCyc_GJBO_1173_MONOMER or MetaCyc_GJBO_1226_MONOMER or MetaCyc_GJBO_1245_MONOMER or MetaCyc_GJBO_3326_MONOMER or MetaCyc_GJBO_3480_MONOMER or MetaCyc_GJBO_3734_MONOMER or MetaCyc_GJBO_4223_MONOMER or MetaCyc_GJBO_335_MONOMER or MetaCyc_GJBO_472_MONOMER or MetaCyc_GJBO_794_MONOMER or MetaCyc_GJBO_828_MONOMER or MetaCyc_GJBO_1131_MONOMER or MetaCyc_GJBO_1145_MONOMER or MetaCyc_GJBO_1185_MONOMER or MetaCyc_GJBO_1236_MONOMER or MetaCyc_GJBO_1254_MONOMER or MetaCyc_GJBO_1261_MONOMER or MetaCyc_GJBO_1957_MONOMER or MetaCyc_GJBO_2537_MONOMER or MetaCyc_GJBO_2591_MONOMER or MetaCyc_GJBO_3329_MONOMER or MetaCyc_GJBO_3956_MONOMER or MetaCyc_GJBO_4422_MONOMER or MetaCyc_GJBO_4790_MONOMER

13. (S)-3-hydroxydodecanoyl-CoA:NAD+ oxidoreductase (MNXR2904_i), EC 1.1.1.211, 1.1.1.35
   H(+) + NADH(2-) + 3-oxolauroyl-CoA <-> (S)-3-hydroxylauroyl-CoA + NAD(+)  (intracellular)
   Genes: Bpet2962 or Bpet3411 or Bpet3413

14. (S)-3-Hydroxydodecanoyl-CoA hydro-lyase (MNXR1869_i), EC 4.2.1.17, 4.2.1.74
   H2O + trans-dodec-2-enoyl-CoA(4-) <-> (S)-3-hydroxylauroyl-CoA  (intracellular)
   Genes: Bpet0333 or Bpet0362 or Bpet0783 or Bpet3284 or Bpet3411

15. primary_alcohol:NAD+ oxidoreductase (MNXR5765_i), EC 1.1.1.1, 1.1.1.71
   H(+) + NADH(2-) + aldehyde <-> NAD(+) + a primary alcohol  (intracellular)
   Genes: Bpet0155 or Bpet3517 or MetaCyc_GJBO_156_MONOMER or MetaCyc_GJBO_264_MONOMER or MetaCyc_GJBO_1557_MONOMER or MetaCyc_GJBO_2664_MONOMER or MetaCyc_GJBO_3570_MONOMER

16. (S)-3-Hydroxytetradecanoyl-CoA:NAD+ oxidoreductase (MNXR2905_i), EC 1.1.1.211, 1.1.1.35
   H(+) + NADH(2-) + 3-oxotetradecanoyl-CoA <-> (S)-3-hydroxytetradecanoyl-CoA + NAD(+)  (intracellular)
   Genes: Bpet2962 or Bpet3411 or Bpet3413

17. (S)-3-Hydroxytetradecanoyl-CoA hydro-lyase (MNXR1870_i), EC 4.2.1.17, 4.2.1.74
   H2O + trans-tetradec-2-enoyl-CoA <-> (S)-3-hydroxytetradecanoyl-CoA  (intracellular)
   Genes: Bpet0333 or Bpet0362 or Bpet0783 or Bpet3284 or Bpet3411

18. Aldehyde:NAD+ oxidoreductase (MNXR5569_i), EC 1.2.1.3, 1.2.1.5
   H2O + aldehyde + NAD(+) <-> 2 H(+) + NADH(2-) + fatty acid anion  (intracellular)
   Genes: Bpet0032 or Bpet3496 or Bpet4685 or Bpet4702 or MetaCyc_GJBO_2462_MONOMER or MetaCyc_GJBO_4021_MONOMER or MetaCyc_GJBO_4188_MONOMER or MetaCyc_GJBO_4755_MONOMER or MetaCyc_GJBO_4773_MONOMER or MetaCyc_GJBO_5013_MONOMER or MetaCyc_GJBO_32_MONOMER or MetaCyc_GJBO_2367_MONOMER or MetaCyc_GJBO_3627_MONOMER

19. rubredoxin:NAD+ oxidoreductase (MNXR20782_i), EC 1.18.1.1, 1.18.1.3, 1.18.1.4
   H(+) + 2 a reduced rubredoxin + NAD(+) <-> NADH(2-) + 2 an oxidized rubredoxin  (intracellular)
   Genes: Bpet3741

20. Decanoyl-CoA:(acceptor) 2,3-oxidoreductase (MNXR54963_i), EC 1.3.3.6, 1.3.8.7, 1.3.8.8, 1.3.99.-, 1.3.99.13, 1.3.99.3
   H(+) + FADH2 + trans-dec-2-enoyl-CoA <-> H(+) + decanoyl-CoA + FAD  (intracellular)
   Genes: Bpet0769 or Bpet3409 or Bpet0045 or Bpet0552 or Bpet1936 or Bpet2157 or Bpet2270

21. Decanoyl-CoA:acetyl-CoA C-acyltransferase (MNXR346_i), EC 2.3.1.155, 2.3.1.16, 2.3.1.9
   CoA + 3-oxolauroyl-CoA <-> acetyl-CoA(4-) + decanoyl-CoA  (intracellular)
   Genes: Bpet2191 or Bpet3414

22. butanoyl-CoA:acetyl-CoA C-butanoyltransferase (MNXR343_i), EC 2.3.1.155, 2.3.1.16, 2.3.1.9
   CoA + 3-oxohexanoyl-CoA <-> acetyl-CoA(4-) + butanoyl-CoA  (intracellular)
   Genes: Bpet0057 or Bpet0885 or Bpet2194 or Bpet2963 or Bpet3286 or Bpet3410 or Bpet4181 or Bpet4367 or Bpet2191 or Bpet3414

23. Hexanoyl-CoA:acetyl-CoA C-acyltransferase (MNXR344_i), EC 2.3.1.155, 2.3.1.16, 2.3.1.9
   CoA + 3-oxooctanoyl-CoA <-> acetyl-CoA(4-) + hexanoyl-CoA  (intracellular)
   Genes: Bpet2191 or Bpet3414

24. Octanoyl-CoA:acetyl-CoA C-acyltransferase (MNXR345_i), EC 2.3.1.155, 2.3.1.16, 2.3.1.9
   CoA + 3-oxodecanoyl-CoA <-> acetyl-CoA(4-) + octanoyl-CoA(4-)  (intracellular)
   Genes: Bpet2191 or Bpet3414

25. Lauroyl-CoA:acetyl-CoA C-acyltransferase (MNXR347_i), EC 2.3.1.155, 2.3.1.16, 2.3.1.9
   CoA + 3-oxotetradecanoyl-CoA <-> acetyl-CoA(4-) + lauroyl-CoA(4-)  (intracellular)
   Genes: Bpet2191 or Bpet3414

26. myristoyl-CoA:acetylCoA C-myristoyltransferase (MNXR348_i), EC 2.3.1.155, 2.3.1.16, 2.3.1.9
   CoA + 3-oxopalmitoyl-CoA(4-) <-> acetyl-CoA(4-) + myristoyl-CoA(4-)  (intracellular)
   Genes: Bpet2191 or Bpet3414

27. Acetyl-CoA:acetyl-CoA C-acetyltransferase (MNXR341_i), EC 2.3.1.16, 2.3.1.9
   CoA + acetoacetyl-CoA(4-) <-> 2 acetyl-CoA(4-)  (intracellular)
   Genes: Bpet0057 or Bpet0885 or Bpet2194 or Bpet2963 or Bpet3286 or Bpet3410 or Bpet4181 or Bpet4367

28. Tetradecanoyl-CoA:(acceptor) 2,3-oxidoreductase (MNXR54965_i), EC 1.3.3.6, 1.3.8.7, 1.3.8.8, 1.3.8.9, 1.3.99.-, 1.3.99.13, 1.3.99.3
   H(+) + myristoyl-CoA(4-) + FAD <-> H(+) + FADH2 + trans-tetradec-2-enoyl-CoA  (intracellular)
   Genes: Bpet0769 or Bpet3409 or Bpet0045 or Bpet0552 or Bpet1936 or Bpet2157 or Bpet2270

29. Lauroyl-CoA:(acceptor) 2,3-oxidoreductase (MNXR54964_i), EC 1.3.3.6, 1.3.8.7, 1.3.8.8, 1.3.99.-, 1.3.99.13, 1.3.99.3
   H(+) + lauroyl-CoA(4-) + FAD <-> H(+) + FADH2 + trans-dodec-2-enoyl-CoA(4-)  (intracellular)
   Genes: Bpet0769 or Bpet3409 or Bpet0045 or Bpet0552 or Bpet1936 or Bpet2157 or Bpet2270

30. Octanoyl-CoA:oxygen 2-oxidoreductase (MNXR54962_i), EC 1.3.3.6, 1.3.8.7, 1.3.8.8, 1.3.99.-, 1.3.99.13, 1.3.99.3
   H(+) + octanoyl-CoA(4-) + FAD <-> H(+) + FADH2 + trans-oct-2-enoyl-CoA  (intracellular)
   Genes: Bpet0769 or Bpet3409 or Bpet0045 or Bpet0552 or Bpet1936 or Bpet2157 or Bpet2270

31. Hexanoyl-CoA:(acceptor) 2,3-oxidoreductase (MNXR54961_i), EC 1.3.3.6, 1.3.8.1, 1.3.8.7, 1.3.8.8, 1.3.99.-, 1.3.99.13, 1.3.99.2, 1.3.99.3
   H(+) + FADH2 + trans-hex-2-enoyl-CoA <-> H(+) + hexanoyl-CoA + FAD  (intracellular)
   Genes: Bpet0769 or Bpet3409 or Bpet0045 or Bpet0552 or Bpet1936 or Bpet2157 or Bpet2270

32. Butanoyl-CoA:oxygen 2-oxidoreductase (MNXR54960_i), EC 1.3.3.6, 1.3.8.1, 1.3.8.7, 1.3.99.-, 1.3.99.2, 1.3.99.3
   H(+) + crotonoyl-CoA(4-) + FADH2 <-> H(+) + butanoyl-CoA + FAD  (intracellular)
   Genes: Bpet0769 or Bpet3409 or Bpet0045 or Bpet0552 or Bpet1936 or Bpet2157 or Bpet2270

33. cis,cis-3,6-Dodecadienoyl-CoA delta3-cis-delta2-trans-isomerase (MNXR41664_i), EC 5.3.3.8
   trans,cis-Lauro-2,6-dienoyl-CoA <-> cis,cis-3,6-Dodecadienoyl-CoA  (intracellular)
   Genes: Bpet3411

34. Glutaryl-CoA:(acceptor) 2,3-oxidoreductase (decarboxylating) (MNXR55598_i), EC 1.3.8.6, 1.3.99.7
   H(+) + CO(2) + crotonoyl-CoA(4-) + FADH2 <-> 2 H(+) + glutaryl-CoA(5-) + FAD  (intracellular)
   Genes: Bpet3566

35. Palmitate:CoA ligase (AMP-forming) (MNXR2003_i), EC 6.2.1.12, 6.2.1.3
   diphosphate(3-) + AMP + palmitoyl-CoA <-> palmitate + CoA + ATP  (intracellular)
   Genes: Bpet0716 or Bpet3416 or Bpet4743 or MetaCyc_GJBO_50_MONOMER or MetaCyc_GJBO_1298_MONOMER or MetaCyc_GJBO_3483_MONOMER or MetaCyc_GJBO_3628_MONOMER or MetaCyc_GJBO_3737_MONOMER or MetaCyc_GJBO_4436_MONOMER or MetaCyc_GJBO_4814_MONOMER

Genes: Bpet0769, Bpet3409, Bpet0045, Bpet0552, Bpet1936, Bpet2157, Bpet2270, Bpet2962, Bpet3411, Bpet3413, Bpet0368, Bpet1243, Bpet2912, Bpet4524, Bpet0333, Bpet0362, Bpet0783, Bpet3284, MetaCyc_GJBO_30_MONOMER, MetaCyc_GJBO_270_MONOMER, MetaCyc_GJBO_364_MONOMER, MetaCyc_GJBO_376_MONOMER, MetaCyc_GJBO_554_MONOMER, MetaCyc_GJBO_1172_MONOMER, MetaCyc_GJBO_1173_MONOMER, MetaCyc_GJBO_1226_MONOMER, MetaCyc_GJBO_1245_MONOMER, MetaCyc_GJBO_3326_MONOMER, MetaCyc_GJBO_3480_MONOMER, MetaCyc_GJBO_3734_MONOMER, MetaCyc_GJBO_4223_MONOMER, MetaCyc_GJBO_3458_MONOMER, Bpet0057, Bpet0885, Bpet2194, Bpet2963, Bpet3286, Bpet3410, Bpet4181, Bpet4367, Bpet2191, Bpet3414, MetaCyc_GJBO_335_MONOMER, MetaCyc_GJBO_472_MONOMER, MetaCyc_GJBO_794_MONOMER, MetaCyc_GJBO_828_MONOMER, MetaCyc_GJBO_1131_MONOMER, MetaCyc_GJBO_1145_MONOMER, MetaCyc_GJBO_1185_MONOMER, MetaCyc_GJBO_1236_MONOMER, MetaCyc_GJBO_1254_MONOMER, MetaCyc_GJBO_1261_MONOMER, MetaCyc_GJBO_1957_MONOMER, MetaCyc_GJBO_2537_MONOMER, MetaCyc_GJBO_2591_MONOMER, MetaCyc_GJBO_3329_MONOMER, MetaCyc_GJBO_3956_MONOMER, MetaCyc_GJBO_4422_MONOMER, MetaCyc_GJBO_4790_MONOMER, Bpet0155, Bpet3517, MetaCyc_GJBO_156_MONOMER, MetaCyc_GJBO_264_MONOMER, MetaCyc_GJBO_1557_MONOMER, MetaCyc_GJBO_2664_MONOMER, MetaCyc_GJBO_3570_MONOMER, Bpet3566, Bpet0032, Bpet3496, Bpet4685, Bpet4702, MetaCyc_GJBO_2462_MONOMER, MetaCyc_GJBO_4021_MONOMER, MetaCyc_GJBO_4188_MONOMER, MetaCyc_GJBO_4755_MONOMER, MetaCyc_GJBO_4773_MONOMER, MetaCyc_GJBO_5013_MONOMER, MetaCyc_GJBO_32_MONOMER, MetaCyc_GJBO_2367_MONOMER, MetaCyc_GJBO_3627_MONOMER, Bpet0716, Bpet3416, Bpet4743, MetaCyc_GJBO_50_MONOMER, MetaCyc_GJBO_1298_MONOMER, MetaCyc_GJBO_3483_MONOMER, MetaCyc_GJBO_3628_MONOMER, MetaCyc_GJBO_3737_MONOMER, MetaCyc_GJBO_4436_MONOMER, MetaCyc_GJBO_4814_MONOMER, Bpet3741